Transport in an organism or community that the file does not name (part 1 of 3)
Subsystem of S98_minglc_871_04-11-2021 (andreas-wagner-uzh/community-assembly-2022), a genome-scale metabolic model of an organism or community that the file does not name. It holds 775 reactions.
The model file names no subsystems; reactions are grouped by the subsystem or pathway that their identifiers have in BiGG, VMH, KEGG or MetaCyc, so a group may be only a fragment of its pathway.

1. ijo1366_T_ECOLI_1392_14GLUCANtexi
   14glucan [extracellular space] → 14glucan [periplasm]

2. ijo1366_T_ECOLI_1393_14GLUCANabcpp
   14glucan [periplasm] + H2O [cytosol] + ATP [cytosol] → 14glucan [cytosol] + ADP [cytosol] + Phosphate [cytosol] + H+ [cytosol]

3. ijo1366_T_ECOLI_2034_SULFACtex
   sulfac [extracellular space] ⇌ sulfac [periplasm]

4. ijo1366_T_ECOLI_1633_SULFACabcpp
   H2O [cytosol] + ATP [cytosol] + sulfac [periplasm] → ADP [cytosol] + Phosphate [cytosol] + H+ [cytosol] + Sulfoacetate [cytosol]

5. ECOLI_1464_ACOLIPAtex_nottransport
   acolipa [periplasm] → acolipa [extracellular space]

6. ijo1366_T_ECOLI_1935_MALDtex
   D-Malate [extracellular space] ⇌ D-Malate [periplasm]

7. ijo1366_T_ECOLI_1367_MALDt2_2pp
   2 H+ [periplasm] + D-Malate [periplasm] → 2 H+ [cytosol] + mal-D [cytosol]

8. ijo1366_T_ECOLI_1818_GLYCAtex
   Glycerate [extracellular space] ⇌ Glycerate [periplasm]

9. ijo1366_T_ECOLI_1819_GLYCAt2rpp
   H+ [periplasm] + Glycerate [periplasm] ⇌ H+ [cytosol] + glyc-R [cytosol]

10. ijo1366_T_ECOLI_1544_CTBTabcpp
   H2O [cytosol] + ATP [cytosol] + 4-(Trimethylammonio)but-2-enoate [periplasm] → ADP [cytosol] + Phosphate [cytosol] + H+ [cytosol] + 4-(Trimethylammonio)but-2-enoate [cytosol]

11. ijo1366_T_ECOLI_1677_CTBTt2rpp
   H+ [periplasm] + 4-(Trimethylammonio)but-2-enoate [periplasm] ⇌ H+ [cytosol] + 4-(Trimethylammonio)but-2-enoate [cytosol]

12. ijo1366_T_ECOLI_1603_PA181abcpp
   H2O [cytosol] + ATP [cytosol] + 1,2-dioctadec-11-enoyl-sn-glycerol 3-phosphate [cytosol] → ADP [cytosol] + Phosphate [cytosol] + H+ [cytosol] + pa181 [periplasm]

13. ijo1366_T_ECOLI_1693_DAMPtex
   dAMP [extracellular space] ⇌ dAMP [periplasm]

14. ijo1366_T_ECOLI_1997_ORNtex
   2,5-Diaminopentanoate [extracellular space] ⇌ 2,5-Diaminopentanoate [periplasm]

15. ijo1366_T_ECOLI_1596_ORNabcpp
   H2O [cytosol] + ATP [cytosol] + 2,5-Diaminopentanoate [periplasm] → ADP [cytosol] + Phosphate [cytosol] + H+ [cytosol] + orn [cytosol]

16. ijo1366_T_ECOLI_1996_PTRCORNt7pp
   ptrc [periplasm] + orn [cytosol] ⇌ Putrescine [cytosol] + 2,5-Diaminopentanoate [periplasm]

17. ijo1366_T_ECOLI_1510_ARGORNt7pp
   arg-L [periplasm] + orn [cytosol] ⇌ L-Arginine [cytosol] + 2,5-Diaminopentanoate [periplasm]

18. ijo1366_T_ECOLI_1507_ARGt3pp
   L-Arginine [cytosol] + H+ [periplasm] → arg-L [periplasm] + H+ [cytosol]

19. ijo1366_T_ECOLI_1508_ARGtex
   arg-L [extracellular space] ⇌ arg-L [periplasm]

20. ijo1366_T_ECOLI_1509_ARGabcpp
   H2O [cytosol] + ATP [cytosol] + arg-L [periplasm] → ADP [cytosol] + Phosphate [cytosol] + L-Arginine [cytosol] + H+ [cytosol]

21. ijo1366_T_ECOLI_1476_ARGAGMt7pp
   arg-L [periplasm] + agm [cytosol] ⇌ L-Arginine [cytosol] + agm [periplasm]

22. ijo1366_T_ECOLI_1477_AGMtex
   agm [extracellular space] ⇌ agm [periplasm]

23. ijo1366_T_ECOLI_1763_FUMtex
   Fumarate [extracellular space] ⇌ Fumarate [periplasm]

24. ijo1366_T_ECOLI_1764_FUMt2_2pp
   2 H+ [periplasm] + Fumarate [periplasm] → 2 H+ [cytosol] + fum [cytosol]

25. T_ECOLI_1766_SUCFUMtpp
   Succinate [cytosol] + Fumarate [periplasm] ⇌ succ [periplasm] + fum [cytosol]

26. ijo1366_T_ECOLI_2032_SUCCtex
   Succinate [extracellular space] ⇌ succ [periplasm]

27. ijo1366_T_ECOLI_1373_SUCCt2_2pp
   succ [periplasm] + 2 H+ [periplasm] → Succinate [cytosol] + 2 H+ [cytosol]

28. ijo1366_T_ECOLI_2031_TARTRt7pp
   Succinate [cytosol] + tartr-L [periplasm] ⇌ succ [periplasm] + tartr-L [cytosol]

29. ijo1366_T_ECOLI_1377_SUCCt2_3pp
   succ [periplasm] + 3 H+ [periplasm] → Succinate [cytosol] + 3 H+ [cytosol]

30. ijo1366_T_ECOLI_1879_SUCCt3pp
   Succinate [cytosol] + H+ [periplasm] → succ [periplasm] + H+ [cytosol]

31. ijo1366_T_ECOLI_1658_CITt7pp
   Succinate [cytosol] + cit [periplasm] → succ [periplasm] + Citrate [cytosol]

32. Citrate transport out via proton antiport (periplasm)
   H+ [periplasm] + Citrate [cytosol] → H+ [cytosol] + cit [periplasm]

33. ijo1366_T_ECOLI_1657_CITtex
   cit [extracellular space] ⇌ cit [periplasm]

34. ijo1366_T_ECOLI_1765_FUMt2_3pp
   3 H+ [periplasm] + Fumarate [periplasm] → 3 H+ [cytosol] + fum [cytosol]

35. ijo1366_T_ECOLI_1940_MALTPTtexi
   maltpt [extracellular space] → maltpt [periplasm]

36. ijo1366_T_ECOLI_1584_MALTPTabcpp
   H2O [cytosol] + ATP [cytosol] + maltpt [periplasm] → ADP [cytosol] + Phosphate [cytosol] + H+ [cytosol] + Maltopentaose [cytosol]

37. ijo1366_T_ECOLI_1410_2AGPE181tipp
   2agpe181 [periplasm] → 2-Acyl-sn-glycero-3-phosphoethanolamine (n-C18:1) [cytosol]

38. ijo1366_T_ECOLI_1426_2AGPA160tipp
   2hdecg3p [periplasm] → 2-hexadecanoyl-sn-glycerol 3-phosphate [cytosol]

39. ijo1366_T_ECOLI_2022_SBTtex
   Sorbitol [extracellular space] ⇌ Sorbitol [periplasm]

40. ijo1366_T_ECOLI_2001_SBTptspp
   Phosphoenolpyruvate [cytosol] + Sorbitol [periplasm] → Pyruvate [cytosol] + sbt6p [cytosol]

41. ijo1366_T_ECOLI_1874_PYRt2rpp
   pyr [periplasm] + H+ [periplasm] ⇌ Pyruvate [cytosol] + H+ [cytosol]

42. ijo1366_T_ECOLI_2009_PPALtpp
   Propanal [cytosol] ⇌ Propanal [periplasm]

43. ijo1366_T_ECOLI_2010_PPALtex
   ppal [extracellular space] ⇌ Propanal [periplasm]

44. ijo1366_T_ECOLI_2014_PROGLYtex
   progly [extracellular space] ⇌ progly [periplasm]

45. ijo1366_T_ECOLI_1628_PROGLYabcpp
   H2O [cytosol] + ATP [cytosol] + progly [periplasm] → ADP [cytosol] + Phosphate [cytosol] + H+ [cytosol] + L-Prolinylglycine [cytosol]

46. ijo1366_T_ECOLI_1737_FE3DCITtonex
   H+ [periplasm] + fe3dcit [extracellular space] → H+ [cytosol] + fe3dcit [periplasm]

47. ijo1366_T_ECOLI_1553_FE3DCITabcpp
   H2O [cytosol] + ATP [cytosol] + fe3dcit [periplasm] → ADP [cytosol] + Phosphate [cytosol] + H+ [cytosol] + 2 Citrate [cytosol] + fe3 [cytosol]

48. ijo1366_T_ECOLI_2064_UREAtex
   urea [extracellular space] ⇌ urea [periplasm]

49. ijo1366_T_ECOLI_2065_UREAtpp
   urea [periplasm] ⇌ urea [cytosol]

50. ijo1366_T_ECOLI_1998_OROTtex
   orot [extracellular space] ⇌ orot [periplasm]

51. ijo1366_T_ECOLI_1372_OROTt2_2pp
   2 H+ [periplasm] + orot [periplasm] → 2 H+ [cytosol] + orot [cytosol]

52. ijo1366_T_ECOLI_1460_ACMUMtex
   acmum [extracellular space] → acmum [periplasm]

53. ijo1366_T_ECOLI_1461_ACMUMptspp
   Phosphoenolpyruvate [cytosol] + acmum [periplasm] → Pyruvate [cytosol] + N-acetylmuramate 6-phosphate [cytosol]

54. ijo1366_T_ECOLI_1929_LCTStex
   lcts [extracellular space] ⇌ LACT [periplasm]

55. ijo1366_T_ECOLI_1853_LCTStpp
   H+ [periplasm] + LACT [periplasm] ⇌ H+ [cytosol] + LACT [cytosol]

56. ijo1366_T_ECOLI_1852_LCTSt3ipp
   H+ [periplasm] + LACT [cytosol] → H+ [cytosol] + LACT [periplasm]

57. ijo1366_T_ECOLI_1903_H2St1pp
   H2S [cytosol] → h2s [periplasm]

58. ijo1366_T_ECOLI_1904_H2Stex
   h2s [extracellular space] ⇌ h2s [periplasm]

59. ijo1366_T_ECOLI_1957_MMETtex
   mmet [extracellular space] ⇌ mmet [periplasm]

60. ijo1366_T_ECOLI_1860_MMETt2pp
   H+ [periplasm] + mmet [periplasm] → H+ [cytosol] + mmet [cytosol]

61. ijo1366_T_ECOLI_1947_MANGLYCtex
   manglyc [extracellular space] ⇌ manglyc [periplasm]

62. ijo1366_T_ECOLI_1948_MANGLYCptspp
   Phosphoenolpyruvate [cytosol] + manglyc [periplasm] → Pyruvate [cytosol] + 2(alpha-D-Mannosyl-6-phosphate)-D-glycerate [cytosol]

63. ijo1366_T_ECOLI_1761_FUCtex
   fuc-L [extracellular space] ⇌ fuc-L [periplasm]

64. ijo1366_T_ECOLI_1762_FUCtpp
   H+ [periplasm] + fuc-L [periplasm] ⇌ H+ [cytosol] + fuc-L [cytosol]

65. ijo1366_T_ECOLI_1800_GLCNtex
   glcn [extracellular space] ⇌ glcn [periplasm]

66. ijo1366_T_ECOLI_1801_GLCNt2rpp
   H+ [periplasm] + glcn [periplasm] ⇌ H+ [cytosol] + glcn [cytosol]

67. ijo1366_T_ECOLI_2033_SUCRtex
   sucr [extracellular space] ⇌ sucr [periplasm]

68. ijo1366_T_ECOLI_2002_SUCptspp
   Phosphoenolpyruvate [cytosol] + sucr [periplasm] → Pyruvate [cytosol] + suc6p [cytosol]

69. ijo1366_T_ECOLI_1543_CRNabcpp
   H2O [cytosol] + ATP [cytosol] + crn [periplasm] → ADP [cytosol] + Phosphate [cytosol] + H+ [cytosol] + crn [cytosol]

70. ijo1366_T_ECOLI_1674_CRNt2rpp
   H+ [periplasm] + crn [periplasm] ⇌ H+ [cytosol] + crn [cytosol]

71. ijo1366_T_ECOLI_2007_PNTOtex
   pnto-R [extracellular space] ⇌ pnto-R [periplasm]

72. ijo1366_T_ECOLI_1969_PNTOt4pp
   pnto-R [periplasm] + na1 [periplasm] → pnto-R [cytosol] + na1 [cytosol]

73. ijo1366_T_ECOLI_1864_NAt3pp
   H+ [periplasm] + na1 [cytosol] → H+ [cytosol] + na1 [periplasm]

74. ijo1366_T_ECOLI_1813_GLYt4pp
   gly [periplasm] + na1 [periplasm] → Glycine [cytosol] + na1 [cytosol]

75. ijo1366_GLYt2pp_copy2
   gly [periplasm] + H+ [periplasm] ⇌ Glycine [cytosol] + H+ [cytosol]

76. ijo1366_T_ECOLI_1369_NAt3_2pp
   2 H+ [periplasm] + na1 [cytosol] → 2 H+ [cytosol] + na1 [periplasm]

77. ijo1366_T_ECOLI_1810_GLUt4pp
   glu-L [periplasm] + na1 [periplasm] → L-Glutamate [cytosol] + na1 [cytosol]

78. ijo1366_T_ECOLI_1809_GLUt2rpp
   glu-L [periplasm] + H+ [periplasm] ⇌ L-Glutamate [cytosol] + H+ [cytosol]

79. ijo1366_T_ECOLI_1440_GLUABUTt7pp
   glu-L [periplasm] + 4abut [cytosol] ⇌ L-Glutamate [cytosol] + 4abut [periplasm]

80. ijo1366_T_ECOLI_1442_ABUTt2pp
   H+ [periplasm] + 4abut [periplasm] → H+ [cytosol] + 4abut [cytosol]

81. ijo1366_T_ECOLI_1441_ABUTtex
   4abut [extracellular space] ⇌ 4abut [periplasm]

82. ijo1366_T_ECOLI_1375_NAt3_1p5pp
   3 H+ [periplasm] + 2 na1 [cytosol] → 3 H+ [cytosol] + 2 na1 [periplasm]

83. ijo1366_T_ECOLI_1972_SERt4pp
   ser-L [periplasm] + na1 [periplasm] → L-Serine [cytosol] + na1 [cytosol]

84. ijo1366_T_ECOLI_1877_SERt2rpp
   ser-L [periplasm] + H+ [periplasm] ⇌ L-Serine [cytosol] + H+ [cytosol]

85. ijo1366_T_ECOLI_1647_CAt6pp
   Ca2+ [cytosol] + na1 [periplasm] ⇌ ca2 [periplasm] + na1 [cytosol]

86. ijo1366_T_ECOLI_1648_CA2tex
   ca2 [extracellular space] ⇌ ca2 [periplasm]

87. ijo1366_T_ECOLI_1448_ACt4pp
   ac [periplasm] + na1 [periplasm] → Acetate [cytosol] + na1 [cytosol]

88. ijo1366_T_ECOLI_1447_ACt2rpp
   ac [periplasm] + H+ [periplasm] ⇌ Acetate [cytosol] + H+ [cytosol]

89. ijo1366_T_ECOLI_1827_GLYCLTt4pp
   glyclt [periplasm] + na1 [periplasm] → glyclt [cytosol] + na1 [cytosol]

90. ijo1366_T_ECOLI_1826_GLYCLTt2rpp
   H+ [periplasm] + glyclt [periplasm] ⇌ H+ [cytosol] + glyclt [cytosol]

91. ijo1366_T_ECOLI_1971_PROt4pp
   pro-L [periplasm] + na1 [periplasm] → L-Proline [cytosol] + na1 [cytosol]

92. ijo1366_T_ECOLI_1871_PROt2rpp
   H+ [periplasm] + pro-L [periplasm] ⇌ H+ [cytosol] + L-Proline [cytosol]

93. ijo1366_T_ECOLI_1970_PPAt4pp
   ppa [periplasm] + na1 [periplasm] → ppa [cytosol] + na1 [cytosol]

94. ijo1366_T_ECOLI_1973_THRt4pp
   thr-L [periplasm] + na1 [periplasm] → L-Threonine [cytosol] + na1 [cytosol]

95. ijo1366_T_ECOLI_1880_THRt2pp
   H+ [periplasm] + L-Threonine [cytosol] → H+ [cytosol] + thr-L [periplasm]

96. ijo1366_T_ECOLI_1636_THRabcpp
   H2O [cytosol] + ATP [cytosol] + thr-L [periplasm] → ADP [cytosol] + Phosphate [cytosol] + H+ [cytosol] + L-Threonine [cytosol]

97. ijo1366_T_ECOLI_1881_THRt2rpp
   H+ [periplasm] + thr-L [periplasm] ⇌ H+ [cytosol] + L-Threonine [cytosol]

98. ijo1366_T_ECOLI_2039_THRtex
   thr-L [extracellular space] ⇌ thr-L [periplasm]

99. ijo1366_T_ECOLI_1918_INOSTt4pp
   inost [periplasm] + na1 [periplasm] → inost [cytosol] + na1 [cytosol]

100. ijo1366_T_ECOLI_1487_ALAt4pp
   L-Alanine [periplasm] + na1 [periplasm] → L-Alanine [cytosol] + na1 [cytosol]

101. ijo1366_ALAt2pp_copy2
   L-Alanine [periplasm] + H+ [periplasm] ⇌ L-Alanine [cytosol] + H+ [cytosol]

102. ijo1366_T_ECOLI_1806_GLCUR1Ptex
   glcur1p [extracellular space] ⇌ glcur1p [periplasm]

103. ijo1366_T_ECOLI_1785_GALTtex
   galt [extracellular space] ⇌ galt [periplasm]

104. ijo1366_T_ECOLI_1786_GALTptspp
   Phosphoenolpyruvate [cytosol] + galt [periplasm] → Pyruvate [cytosol] + galt1p [cytosol]

105. ijo1366_T_ECOLI_1772_G3PStex
   g3ps [extracellular space] ⇌ g3ps [periplasm]

106. ijo1366_T_ECOLI_1563_G3PSabcpp
   H2O [cytosol] + ATP [cytosol] + g3ps [periplasm] → ADP [cytosol] + Phosphate [cytosol] + H+ [cytosol] + g3ps [cytosol]

107. T_ECOLI_254_DM_4HBA
   4hba [cytosol] → 4hba [extracellular space]

108. ijo1366_T_ECOLI_1615_PG161abcpp
   H2O [cytosol] + ATP [cytosol] + Phosphatidylglycerol (dihexadec-9-enoyl, n-C16:1) [cytosol] → ADP [cytosol] + Phosphate [cytosol] + H+ [cytosol] + pg161 [periplasm]

109. ijo1366_T_ECOLI_1457_ACGAM1Ptex
   acgam1p [extracellular space] ⇌ acgam1p [periplasm]

110. ijo1366_T_ECOLI_2074_Zn2tex
   zn2 [extracellular space] ⇌ Zn2+ [periplasm]

111. ijo1366_T_ECOLI_1642_ZNabcpp
   H2O [cytosol] + ATP [cytosol] + Zn2+ [periplasm] → ADP [cytosol] + Phosphate [cytosol] + Zn2+ [cytosol] + H+ [cytosol]

112. ijo1366_T_ECOLI_1896_ZN2t3pp
   Zn2+ [cytosol] + H+ [periplasm] → Zn2+ [periplasm] + H+ [cytosol]

113. ijo1366_T_ECOLI_2075_ZN2tpp
   Zn2+ [periplasm] → Zn2+ [cytosol]

114. ijo1366_T_ECOLI_1641_ZN2abcpp
   H2O [cytosol] + ATP [cytosol] + Zn2+ [cytosol] → ADP [cytosol] + Phosphate [cytosol] + Zn2+ [periplasm] + H+ [cytosol]

115. ijo1366_T_ECOLI_1723_ETHAtex
   etha [extracellular space] ⇌ etha [periplasm]

116. ijo1366_T_ECOLI_1724_ETHAt2pp
   H+ [periplasm] + etha [periplasm] → H+ [cytosol] + etha [cytosol]

117. ijo1366_T_ECOLI_1598_PA140abcpp
   H2O [cytosol] + ATP [cytosol] + 1,2-ditetradecanoyl-sn-glycerol 3-phosphate [cytosol] → ADP [cytosol] + Phosphate [cytosol] + H+ [cytosol] + pa140 [periplasm]

118. ijo1366_T_ECOLI_1414_2AGPG160tipp
   2agpg160 [periplasm] → 2-Acyl-sn-glycero-3-phosphoglycerol (n-C16:0) [cytosol]

119. ijo1366_T_ECOLI_1455_ACGAtex
   acgam [extracellular space] ⇌ acgam [periplasm]

120. ijo1366_T_ECOLI_1456_ACGAptspp
   Phosphoenolpyruvate [cytosol] + acgam [periplasm] → Pyruvate [cytosol] + acgam6p [cytosol]

121. ijo1366_T_ECOLI_1725_ETHSO3tex
   ethso3 [extracellular space] ⇌ ethso3 [periplasm]

122. ijo1366_T_ECOLI_1550_ETHSO3abcpp
   H2O [cytosol] + ATP [cytosol] + ethso3 [periplasm] → ADP [cytosol] + Phosphate [cytosol] + H+ [cytosol] + Ethanesulfonate [cytosol]

123. ijo1366_T_ECOLI_1750_FORtex
   for [extracellular space] ⇌ for [periplasm]

124. ECOLI_1752_FDH4pp_nottransport
   for [periplasm] + 2 H+ [cytosol] + Q [cytosol] → CO2 [cytosol] + H+ [periplasm] + QH2 [cytosol]

125. ijo1366_ECOLI_1987_NO3R1bpp_nottransport
   Nitrate [periplasm] + QH2 [cytosol] → H2O [periplasm] + Nitrite [periplasm] + Q [cytosol]

126. ijo1366_T_ECOLI_1366_NTRIR4pp
   2 H+ [periplasm] + Nitrite [periplasm] + 3 Menaquinol [cytosol] → 2 H2O [periplasm] + 3 mql7 [cytosol] + nh4 [periplasm]

127. ijo1366_T_ECOLI_1360_HYD2pp
   2 H+ [cytosol] + H2 [cytosol] + mql7 [cytosol] → 2 H+ [periplasm] + Menaquinol [cytosol]

128. ijo1366_ECOLI_1709_DMSOR1pp_nottransport
   Menaquinol [cytosol] + DMSO [periplasm] → H2O [periplasm] + Methyl sulfide [periplasm] + mql7 [cytosol]

129. ijo1366_T_ECOLI_1707_DMStex
   dms [extracellular space] ⇌ Methyl sulfide [periplasm]

130. ijo1366_T_ECOLI_1379_NADH17pp
   NADH [cytosol] + 4 H+ [cytosol] + mql7 [cytosol] → NAD [cytosol] + 3 H+ [periplasm] + Menaquinol [cytosol]

131. ijo1366_ECOLI_1963_NO3R2bpp_nottransport
   Nitrate [periplasm] + Menaquinol [cytosol] → H2O [periplasm] + Nitrite [periplasm] + mql7 [cytosol]

132. ijo1366_T_ECOLI_1866_NO2t2rpp
   H+ [periplasm] + Nitrite [periplasm] ⇌ H+ [cytosol] + no2 [cytosol]

133. ijo1366_T_ECOLI_1984_NO3t7pp
   no2 [cytosol] + Nitrate [periplasm] → Nitrite [periplasm] + no3 [cytosol]

134. ijo1366_T_ECOLI_1371_NTRIR3pp
   2 H+ [periplasm] + Nitrite [periplasm] + 3 QH2 [cytosol] → 2 H2O [periplasm] + 3 Q [cytosol] + nh4 [periplasm]

135. ijo1366_ECOLI_1798_GLCDpp_nottransport
   H2O [periplasm] + glc-D [periplasm] + Q [cytosol] → H+ [periplasm] + glcn [periplasm] + QH2 [cytosol]

136. ijo1366_T_ECOLI_1378_CYTBO3_4pp
   0.5 O2 [cytosol] + 4 H+ [cytosol] + QH2 [cytosol] → H2O [cytosol] + 4 H+ [periplasm] + Q [cytosol]

137. ijo1366_T_ECOLI_1380_NADH16pp
   NADH [cytosol] + 4 H+ [cytosol] + Q [cytosol] → NAD [cytosol] + 3 H+ [periplasm] + QH2 [cytosol]

138. ijo1366_T_ECOLI_1365_NO3R1pp
   2 H+ [cytosol] + no3 [cytosol] + QH2 [cytosol] → H2O [cytosol] + 2 H+ [periplasm] + no2 [cytosol] + Q [cytosol]

139. ijo1366_T_ECOLI_1361_HYD1pp
   2 H+ [cytosol] + H2 [cytosol] + Q [cytosol] → 2 H+ [periplasm] + QH2 [cytosol]

140. ijo1366_T_ECOLI_1359_CYTBDpp
   0.5 O2 [cytosol] + 2 H+ [cytosol] + QH2 [cytosol] → H2O [cytosol] + 2 H+ [periplasm] + Q [cytosol]

141. Formate dehydrogenase (quinone-8) (periplasm)
   for [periplasm] + 2 H+ [cytosol] + Q [cytosol] → co2 [periplasm] + H+ [periplasm] + QH2 [cytosol]

142. ijo1366_T_ECOLI_1985_NO2tex
   no2 [extracellular space] ⇌ Nitrite [periplasm]

143. ijo1366_T_ECOLI_1364_NO3R2pp
   2 H+ [cytosol] + no3 [cytosol] + Menaquinol [cytosol] → H2O [cytosol] + 2 H+ [periplasm] + no2 [cytosol] + mql7 [cytosol]

144. ECOLI_1751_FDH5pp_nottransport
   for [periplasm] + 2 H+ [cytosol] + mql7 [cytosol] → CO2 [cytosol] + H+ [periplasm] + Menaquinol [cytosol]

145. ijo1366_T_ECOLI_1363_CYTBD2pp
   0.5 O2 [cytosol] + 2 H+ [cytosol] + Menaquinol [cytosol] → H2O [cytosol] + 2 H+ [periplasm] + mql7 [cytosol]

146. Formate Dehydrogenase (menaquinone-8) (periplasm)
   for [periplasm] + 2 H+ [cytosol] + mql7 [cytosol] → co2 [periplasm] + H+ [periplasm] + Menaquinol [cytosol]

147. ijo1366_ECOLI_1863_TMAOR1pp_nottransport
   H+ [periplasm] + tmao [periplasm] + Menaquinol [cytosol] → H2O [periplasm] + tma [periplasm] + mql7 [cytosol]

148. ijo1366_T_ECOLI_2043_TMAtex
   tma [extracellular space] ⇌ tma [periplasm]

149. ijo1366_T_ECOLI_1753_FORt2pp
   for [periplasm] + H+ [periplasm] → for [cytosol] + H+ [cytosol]

150. ijo1366_T_ECOLI_1749_FORtppi
   for [cytosol] → for [periplasm]

151. ijo1366_T_ECOLI_1823_GLYC3Ptex
   glyc3p [extracellular space] ⇌ glyc3p [periplasm]

152. ijo1366_T_ECOLI_1569_GLYC3Pabcpp
   H2O [cytosol] + ATP [cytosol] + glyc3p [periplasm] → ADP [cytosol] + Phosphate [cytosol] + H+ [cytosol] + Glycerol-3-phosphate [cytosol]

153. ijo1366_T_ECOLI_1824_GLYC3Pt6pp
   Phosphate [cytosol] + glyc3p [periplasm] → Phosphate [periplasm] + Glycerol-3-phosphate [cytosol]

154. ijo1366_T_ECOLI_1976_NH4tex
   nh4 [extracellular space] ⇌ nh4 [periplasm]

155. ijo1366_T_ECOLI_1730_FALDtex
   fald [extracellular space] ⇌ fald [periplasm]

156. ijo1366_T_ECOLI_1731_FALDtpp
   fald [periplasm] ⇌ Formaldehyde [cytosol]

157. ijo1366_T_ECOLI_2016_PSERtex
   pser-L [extracellular space] ⇌ pser-L [periplasm]

158. ijo1366_T_ECOLI_1936_MALtex
   mal-L [extracellular space] ⇌ mal-L [periplasm]

159. ijo1366_T_ECOLI_1376_MALt2_3pp
   3 H+ [periplasm] + mal-L [periplasm] → 3 H+ [cytosol] + L-Malate [cytosol]

160. L-malate transport out via proton antiport (periplasm)
   H+ [periplasm] + L-Malate [cytosol] → H+ [cytosol] + mal-L [periplasm]

161. ijo1366_T_ECOLI_1368_MALt2_2pp
   2 H+ [periplasm] + mal-L [periplasm] → 2 H+ [cytosol] + L-Malate [cytosol]

162. ijo1366_T_ECOLI_1650_CBL1tonex
   H+ [periplasm] + cbl1 [extracellular space] → H+ [cytosol] + cbl1 [periplasm]

163. ijo1366_T_ECOLI_1525_CBL1abcpp
   H2O [cytosol] + ATP [cytosol] + cbl1 [periplasm] → ADP [cytosol] + Phosphate [cytosol] + H+ [cytosol] + cbl1 [cytosol]

164. ijo1366_T_ECOLI_1687_CYStex
   cys-L [extracellular space] ⇌ cys-L [periplasm]

165. ijo1366_T_ECOLI_1549_CYSabcpp
   H2O [cytosol] + ATP [cytosol] + cys-L [periplasm] → ADP [cytosol] + Phosphate [cytosol] + H+ [cytosol] + L-Cysteine [cytosol]

166. ijo1366_T_ECOLI_1548_CYSabc2pp
   H2O [cytosol] + ATP [cytosol] + L-Cysteine [cytosol] → ADP [cytosol] + Phosphate [cytosol] + H+ [cytosol] + cys-L [periplasm]

167. ijo1366_T_ECOLI_1686_CYStpp
   L-Cysteine [cytosol] → cys-L [periplasm]

168. T_ECOLI_1739_FE3HOXUtex
   H+ [periplasm] + fe3hox-un [cytosol] → H+ [cytosol] + fe3hox-un [periplasm]

169. T_ECOLI_1740_FE3HOXUtpp
   H+ [periplasm] + fe3hox-un [periplasm] → H+ [cytosol] + fe3hox-un [extracellular space]

170. Fe(III)hydroxamate unloaded secretion (extracellular)
   H+ [periplasm] + fe3hox-un [periplasm] → H+ [cytosol] + fe3hox-un [extracellular space]

171. ijo1366_T_ECOLI_1779_GALCTtex
   galct-D [extracellular space] ⇌ galct-D [periplasm]

172. ijo1366_T_ECOLI_1780_GALCTt2rpp
   H+ [periplasm] + galct-D [periplasm] ⇌ H+ [cytosol] + galct-D [cytosol]

173. ijo1366_T_ECOLI_1685_CYSDtex
   cys-D [extracellular space] ⇌ D-Cysteine [periplasm]

174. ijo1366_T_ECOLI_1547_CYSDabcpp
   H2O [cytosol] + ATP [cytosol] + D-Cysteine [periplasm] → ADP [cytosol] + Phosphate [cytosol] + H+ [cytosol] + D-Cysteine [cytosol]

175. ijo1366_T_ECOLI_1828_GMPtex
   gmp [extracellular space] ⇌ gmp [periplasm]

176. ijo1366_T_ECOLI_1775_GALBDtex
   gal-bD [extracellular space] ⇌ gal-bD [periplasm]

177. ijo1366_T_ECOLI_1604_PE120abcpp
   H2O [cytosol] + ATP [cytosol] + Phosphatidylethanolamine (didodecanoyl, n-C12:0) [cytosol] → ADP [cytosol] + Phosphate [cytosol] + H+ [cytosol] + pe120 [periplasm]

178. ijo1366_T_ECOLI_1662_CO2tpp
   co2 [periplasm] ⇌ CO2 [cytosol]

179. ijo1366_T_ECOLI_2070_XMPtex
   xmp [extracellular space] ⇌ xmp [periplasm]

180. ijo1366_T_ECOLI_1387_12DGR181tipp
   12dgr181 [periplasm] → 1,2-Diacyl-sn-glycerol (dioctadec-11-enoyl, n-C18:1) [cytosol]

181. ijo1366_T_ECOLI_1425_2AGPA161tipp
   2hdec9eg3p [periplasm] → 2-hexadec-9-enoyl-sn-glycerol 3-phosphate [cytosol]

182. ijo1366_T_ECOLI_2018_PYRtex
   Pyruvate [extracellular space] ⇌ pyr [periplasm]

183. ijo1366_T_ECOLI_2046_TRPtex
   trp-L [extracellular space] ⇌ trp-L [periplasm]

184. ijo1366_T_ECOLI_1885_TRPt2rpp
   trp-L [periplasm] + H+ [periplasm] ⇌ L-Tryptophan [cytosol] + H+ [cytosol]

185. ijo1366_T_ECOLI_2015_PSCLYStex
   psclys [extracellular space] ⇌ psclys [periplasm]

186. ijo1366_T_ECOLI_1872_PSCLYSt2pp
   H+ [periplasm] + psclys [periplasm] → H+ [cytosol] + Psicoselysine [cytosol]

187. ijo1366_T_ECOLI_1413_2AGPG141tipp
   2agpg141 [periplasm] → 2-Acyl-sn-glycero-3-phosphoglycerol (n-C14:1) [cytosol]

188. ijo1366_ECOLI_1497_AGM3Pt2pp_nottransport
   H+ [periplasm] + anhgm3p [periplasm] → H+ [cytosol] + N-Acetyl-D-glucosamine(anhydrous)N-Acetylmuramyl-tripeptide [cytosol]

189. ijo1366_T_ECOLI_1390_12PPDStex
   12ppd-S [extracellular space] ⇌ 12ppd-S [periplasm]

190. ijo1366_T_ECOLI_1391_12PPDStpp
   12ppd-S [periplasm] ⇌ 12ppd-S [cytosol]

191. ijo1366_T_ECOLI_2023_DSERtex
   ser-D [extracellular space] ⇌ ser-D [periplasm]

192. ijo1366_T_ECOLI_1876_DSERt2pp
   H+ [periplasm] + ser-D [periplasm] → H+ [cytosol] + ser-D [cytosol]

193. ijo1366_T_ECOLI_1622_PGP161abcpp
   H2O [cytosol] + ATP [cytosol] + Phosphatidylglycerophosphate (dihexadec-9-enoyl, n-C16:1) [cytosol] → ADP [cytosol] + Phosphate [cytosol] + H+ [cytosol] + pgp161 [periplasm]

194. ijo1366_T_ECOLI_1776_GALtex
   gal [extracellular space] ⇌ gal [periplasm]

195. ijo1366_T_ECOLI_1564_GALabcpp
   H2O [cytosol] + ATP [cytosol] + gal [periplasm] → ADP [cytosol] + Phosphate [cytosol] + H+ [cytosol] + gal [cytosol]

196. ijo1366_T_ECOLI_1777_GALt2pp
   H+ [periplasm] + gal [periplasm] → H+ [cytosol] + gal [cytosol]

197. ijo1366_T_ECOLI_1433_3CMPtex
   3'-CMP [extracellular space] ⇌ 3cmp [periplasm]

198. ijo1366_T_ECOLI_1655_CHLtex
   chol [extracellular space] ⇌ chol [periplasm]

199. ijo1366_T_ECOLI_1528_CHLabcpp
   H2O [cytosol] + ATP [cytosol] + chol [periplasm] → ADP [cytosol] + Phosphate [cytosol] + H+ [cytosol] + chol [cytosol]

200. ijo1366_T_ECOLI_1656_CHLt2pp
   H+ [periplasm] + chol [periplasm] → H+ [cytosol] + chol [cytosol]

201. ijo1366_T_ECOLI_1927_4PEPTtex
   LalaDgluMdapDala [extracellular space] ⇌ LalaDgluMdapDala [periplasm]

202. ijo1366_ECOLI_1928_4PEPTabcpp_nottransport
   H2O [cytosol] + ATP [cytosol] + LalaDgluMdapDala [periplasm] → ADP [cytosol] + Phosphate [cytosol] + H+ [cytosol] + L-alanine-D-glutamate-meso-2,6-diaminoheptanedioate-D-alanine [cytosol]

203. ijo1366_T_ECOLI_1453_ACGALtex
   acgal [extracellular space] ⇌ acgal [periplasm]

204. ijo1366_T_ECOLI_1978_NI2tex
   ni2 [extracellular space] ⇌ ni2 [periplasm]

205. ijo1366_T_ECOLI_1595_NI2uabcpp
   H2O [cytosol] + ATP [cytosol] + ni2 [periplasm] → ADP [cytosol] + Phosphate [cytosol] + H+ [cytosol] + ni2 [cytosol]

206. ijo1366_T_ECOLI_1594_NI2abcpp
   H2O [cytosol] + ATP [cytosol] + ni2 [cytosol] → ADP [cytosol] + Phosphate [cytosol] + H+ [cytosol] + ni2 [periplasm]

207. ijo1366_T_ECOLI_1979_NI2tpp
   ni2 [periplasm] → ni2 [cytosol]

208. ijo1366_T_ECOLI_1865_NI2t3pp
   H+ [periplasm] + ni2 [cytosol] → H+ [cytosol] + ni2 [periplasm]

209. ijo1366_T_ECOLI_1726_ETOHtex
   etoh [extracellular space] ⇌ etoh [periplasm]

210. T_ECOLI_1727_ETOHt2rpp
   H+ [periplasm] + etoh [periplasm] ⇌ H+ [cytosol] + etoh [cytosol]

211. Ethanol reversible transport via diffusion (periplasm)
   etoh [periplasm] ⇌ etoh [cytosol]

212. ijo1366_T_ECOLI_1398_23CGMPtex
   23cgmp [extracellular space] ⇌ 23cgmp [periplasm]

213. ijo1366_T_ECOLI_1597_PA120abcpp
   H2O [cytosol] + ATP [cytosol] + 1,2-didodecanoyl-sn-glycerol 3-phosphate [cytosol] → ADP [cytosol] + Phosphate [cytosol] + H+ [cytosol] + pa120 [periplasm]

214. T_ECOLI_1115_DM_OXAM
   oxam [cytosol] → oxam [extracellular space]

215. ijo1366_T_ECOLI_1612_PG140abcpp
   H2O [cytosol] + ATP [cytosol] + Phosphatidylglycerol (ditetradecanoyl, n-C14:0) [cytosol] → ADP [cytosol] + Phosphate [cytosol] + H+ [cytosol] + pg140 [periplasm]

216. ijo1366_T_ECOLI_1458_ACMANAtex
   acmana [extracellular space] ⇌ acmana [periplasm]

217. ijo1366_T_ECOLI_1459_ACMANAptspp
   Phosphoenolpyruvate [cytosol] + acmana [periplasm] → Pyruvate [cytosol] + acmanap [cytosol]

218. ijo1366_T_ECOLI_1419_DDGLCNtex
   2ddglcn [extracellular space] ⇌ 2ddglcn [periplasm]

219. ijo1366_T_ECOLI_1420_DDGLCNt2rpp
   H+ [periplasm] + 2ddglcn [periplasm] ⇌ H+ [cytosol] + 2ddglcn [cytosol]

220. ijo1366_T_ECOLI_1773_G6Ptex
   g6p [extracellular space] ⇌ g6p [periplasm]

221. ijo1366_T_ECOLI_1774_G6Pt6_2pp
   2 Phosphate [cytosol] + g6p [periplasm] → 2 Phosphate [periplasm] + D-glucose-6-phosphate [cytosol]

222. ijo1366_T_ECOLI_1617_PG181abcpp
   H2O [cytosol] + ATP [cytosol] + Phosphatidylglycerol (dioctadec-11-enoyl, n-C18:1) [cytosol] → ADP [cytosol] + Phosphate [cytosol] + H+ [cytosol] + pg181 [periplasm]

223. ijo1366_T_ECOLI_1990_O2tex
   o2 [extracellular space] ⇌ O2 [periplasm]

224. ijo1366_T_ECOLI_1682_CYANtex
   cyan [extracellular space] ⇌ cyan [periplasm]

225. ijo1366_T_ECOLI_1911_HYXNtex
   hxan [extracellular space] ⇌ hxan [periplasm]

226. ijo1366_T_ECOLI_1912_HYXNtpp
   hxan [periplasm] ⇌ HYXN [cytosol]

227. ijo1366_T_ECOLI_1451_ACALDtex
   Acetaldehyde [extracellular space] ⇌ acald [periplasm]

228. ijo1366_T_ECOLI_1452_ACALDtpp
   acald [periplasm] ⇌ Acetaldehyde [cytosol]

229. ijo1366_T_ECOLI_1606_PE141abcpp
   H2O [cytosol] + ATP [cytosol] + Phosphatidylethanolamine (ditetradec-7-enoyl, n-C14:1) [cytosol] → ADP [cytosol] + Phosphate [cytosol] + H+ [cytosol] + pe141 [periplasm]

230. ijo1366_T_ECOLI_1683_CYNTtex
   cynt [extracellular space] ⇌ cynt [periplasm]

231. ijo1366_T_ECOLI_1684_CYNTt2pp
   H+ [periplasm] + cynt [periplasm] → H+ [cytosol] + cynt [cytosol]

232. ijo1366_T_ECOLI_1437_HPPPNtex
   3hpppn [extracellular space] ⇌ 3hpppn [periplasm]

233. ijo1366_T_ECOLI_1438_HPPPNt2rpp
   3hpppn [periplasm] + H+ [periplasm] ⇌ 3-(3-hydroxy-phenyl)propionate [cytosol] + H+ [cytosol]

234. ijo1366_T_ECOLI_1841_HOMt2pp
   H+ [periplasm] + hom-L [cytosol] → H+ [cytosol] + hom-L [periplasm]

235. ijo1366_T_ECOLI_1909_HOMtex
   hom-L [extracellular space] ⇌ hom-L [periplasm]

236. ijo1366_T_ECOLI_1757_FRULYStex
   frulys [extracellular space] ⇌ frulys [periplasm]

237. ijo1366_T_ECOLI_1758_FRULYSt2pp
   H+ [periplasm] + frulys [periplasm] → H+ [cytosol] + Fructoselysine [cytosol]

238. ijo1366_T_ECOLI_1787_GALURtex
   galur [extracellular space] ⇌ galur [periplasm]

239. ijo1366_T_ECOLI_1788_GALURt2rpp
   H+ [periplasm] + galur [periplasm] ⇌ H+ [cytosol] + galur [cytosol]

240. ijo1366_T_ECOLI_1789_GAMtex
   gam [extracellular space] ⇌ gam [periplasm]

241. ijo1366_T_ECOLI_1790_GAMptspp
   Phosphoenolpyruvate [cytosol] + gam [periplasm] → Pyruvate [cytosol] + gam6p [cytosol]

242. ijo1366_T_ECOLI_1804_GLCURtex
   Glucuronate [extracellular space] ⇌ glcur [periplasm]

243. ijo1366_T_ECOLI_1805_GLCURt2rpp
   H+ [periplasm] + glcur [periplasm] ⇌ H+ [cytosol] + glcur [cytosol]

244. ijo1366_T_ECOLI_2028_SO3tex
   so3 [extracellular space] ⇌ so3 [periplasm]

245. ijo1366_T_ECOLI_1908_HIStex
   his-L [extracellular space] ⇌ his-L [periplasm]

246. ijo1366_T_ECOLI_1840_HISt2rpp
   H+ [periplasm] + his-L [periplasm] ⇌ H+ [cytosol] + L-Histidine [cytosol]

247. ijo1366_T_ECOLI_1573_HISabcpp
   H2O [cytosol] + ATP [cytosol] + his-L [periplasm] → ADP [cytosol] + Phosphate [cytosol] + H+ [cytosol] + L-Histidine [cytosol]

248. ijo1366_T_ECOLI_1626_PIuabcpp
   H2O [cytosol] + ATP [cytosol] + Phosphate [periplasm] → ADP [cytosol] + 2 Phosphate [cytosol] + H+ [cytosol]

249. ijo1366_T_ECOLI_1680_CU2tex
   cu2 [extracellular space] ⇌ cu2 [periplasm]

250. ijo1366_T_ECOLI_1681_CU2tpp
   cu2 [periplasm] → cu2 [cytosol]

251. ijo1366_T_ECOLI_1546_CU2abcpp
   H2O [cytosol] + ATP [cytosol] + cu2 [cytosol] → ADP [cytosol] + Phosphate [cytosol] + H+ [cytosol] + cu2 [periplasm]

252. ijo1366_T_ECOLI_1811_GLYtex
   gly [extracellular space] ⇌ gly [periplasm]

253. ijo1366_T_ECOLI_1812_GLYt2pp
   gly [periplasm] + H+ [periplasm] → Glycine [cytosol] + H+ [cytosol]

254. ijo1366_T_ECOLI_2071_XTSNtex
   xtsn [extracellular space] ⇌ xtsn [periplasm]

255. ijo1366_T_ECOLI_1893_XTSNt2rpp
   H+ [periplasm] + xtsn [periplasm] ⇌ H+ [cytosol] + xtsn [cytosol]

256. ijo1366_T_ECOLI_2067_VALtex
   val-L [extracellular space] ⇌ L-Valine [periplasm]

257. ijo1366_T_ECOLI_1891_VALt2rpp
   H+ [periplasm] + L-Valine [periplasm] ⇌ H+ [cytosol] + L-Valine [cytosol]

258. ijo1366_T_ECOLI_1639_VALabcpp
   H2O [cytosol] + ATP [cytosol] + L-Valine [periplasm] → ADP [cytosol] + Phosphate [cytosol] + H+ [cytosol] + L-Valine [cytosol]

259. ijo1366_T_ECOLI_1910_HXAtex
   hxa [extracellular space] ⇌ hxa [periplasm]

260. ijo1366_ECOLI_1533_FACOAL60t2pp_nottransport
   ATP [cytosol] + CoA [cytosol] + H+ [periplasm] + hxa [periplasm] → PPi [cytosol] + AMP [cytosol] + H+ [cytosol] + hxcoa [cytosol]

261. ijo1366_T_ECOLI_1842_HEXt2rpp
   H+ [periplasm] + hxa [periplasm] ⇌ H+ [cytosol] + hxa [cytosol]

262. ijo1366_T_ECOLI_1406_2AGPE141tipp
   2agpe141 [periplasm] → 2-Acyl-sn-glycero-3-phosphoethanolamine (n-C14:1) [cytosol]

263. ijo1366_T_ECOLI_1625_PHEMEabcpp
   H2O [cytosol] + ATP [cytosol] + Heme [cytosol] → ADP [cytosol] + Phosphate [cytosol] + pheme [periplasm] + H+ [cytosol]

264. ijo1366_T_ECOLI_2005_PHEMEtiex
   pheme [periplasm] → pheme [extracellular space]

265. ijo1366_T_ECOLI_1400_23DAPPAtex
   23dappa [extracellular space] ⇌ 23dappa [periplasm]

266. ijo1366_T_ECOLI_1401_23DAPPAt2pp
   H+ [periplasm] + 23dappa [periplasm] → H+ [cytosol] + 2,3-Diaminopropionate [cytosol]

267. ijo1366_T_ECOLI_1924_L_LACtex
   lac-L [extracellular space] ⇌ lac-L [periplasm]

268. ijo1366_T_ECOLI_1851_L_LACt2rpp
   H+ [periplasm] + lac-L [periplasm] ⇌ H+ [cytosol] + lac-L [cytosol]